A KEGG organism pathway
Organism: Psychrobacter sp. KH172YL61 (Prokaryotes > Bacteria > other Gammaproteobacteria > Psychrobacter)
Derived from the reference map by orthology, which does not show that the pathway is active here.

Reaction sequence 1
1. UDP => dUDP. dUDP + Thioredoxin disulfide + H2O <=> Thioredoxin + UDP (R02018, EC 1.17.4.1). Catalysed by ribonucleoside-diphosphate reductase alpha chain: PKHYL_23730; ribonucleoside-diphosphate reductase beta chain: nrdB (PKHYL_23830).
2. dUDP <=> dUTP. ATP + dUDP <=> ADP + dUTP (R02331, EC 2.7.4.6). Catalysed by nucleoside-diphosphate kinase: ndk (PKHYL_30060).
3. dUTP => dUMP. dUTP + H2O <=> dUMP + Diphosphate (R02100, EC 3.6.1.23). Catalysed by dUTP diphosphatase: dut (PKHYL_31140).
4. dUMP => dTMP. dUMP + 5,10-Methylenetetrahydrofolate <=> Dihydrofolate + dTMP (R02101, EC 2.1.1.45). Catalysed by thymidylate synthase: thyA (PKHYL_38190), PKHYL_40680.
5. dTMP => dTDP. ATP + dTMP <=> ADP + dTDP (R02094, EC 2.7.4.9). Catalysed by dTMP kinase: PKHYL_02390.
6. dTDP <=> dTTP. ATP + dTDP <=> ADP + dTTP (R02093, EC 2.7.4.6). Catalysed by nucleoside-diphosphate kinase: ndk.

Reaction sequence 2
1. UMP <=> UDP. ATP + UMP <=> ADP + UDP (R00158, EC 2.7.4.22). Catalysed by uridylate kinase: pyrH (PKHYL_28680).
2. UDP <=> UTP. ATP + UDP <=> ADP + UTP (R00156, EC 2.7.4.6). Catalysed by nucleoside-diphosphate kinase: ndk.
3. UTP => CTP. ATP + UTP + Ammonia <=> ADP + Orthophosphate + CTP (R00571, EC 6.3.4.2). Catalysed by CTP synthase: pyrG (PKHYL_09160). Alternatively: ATP + UTP + L-Glutamine + H2O <=> ADP + Orthophosphate + CTP + L-Glutamate (R00573, EC 6.3.4.2). Catalysed by CTP synthase: pyrG.
4. CTP <=> CDP. ATP + CDP <=> ADP + CTP (R00570, EC 2.7.4.6). Catalysed by nucleoside-diphosphate kinase: ndk.

Reaction sequence 3
1. ADP => dADP. dADP + Thioredoxin disulfide + H2O <=> Thioredoxin + ADP (R02017, EC 1.17.4.1). Catalysed by ribonucleoside-diphosphate reductase alpha chain: PKHYL_23730; ribonucleoside-diphosphate reductase beta chain: nrdB.
2. dADP => dATP. ATP + dADP <=> ADP + dATP (R01137, EC 2.7.4.6). Catalysed by nucleoside-diphosphate kinase: ndk.
3. New starting compound: GDP => dGDP. dGDP + Thioredoxin disulfide + H2O <=> GDP + Thioredoxin (R02019, EC 1.17.4.1). Catalysed by ribonucleoside-diphosphate reductase alpha chain: PKHYL_23730; ribonucleoside-diphosphate reductase beta chain: nrdB.
4. dGDP => dGTP. ATP + dGDP <=> ADP + dGTP (R01857, EC 2.7.4.6). Catalysed by nucleoside-diphosphate kinase: ndk.
5. New starting compound: CDP => dCDP. dCDP + Thioredoxin disulfide + H2O <=> Thioredoxin + CDP (R02024, EC 1.17.4.1). Catalysed by ribonucleoside-diphosphate reductase alpha chain: PKHYL_23730; ribonucleoside-diphosphate reductase beta chain: nrdB.
6. dCDP <=> dCTP. ATP + dCDP <=> ADP + dCTP (R02326, EC 2.7.4.6). Catalysed by nucleoside-diphosphate kinase: ndk.
7. New starting compound: UDP => dUDP. Reaction R02018 (PKHYL_23730, nrdB), as in step 1 of reaction sequence 1.
8. dUDP <=> dUTP. Reaction R02331 (ndk), as in step 2 of reaction sequence 1.

Reaction sequence 4
1. L-Glutamine => Carbamoyl phosphate. 2 ATP + L-Glutamine + HCO3- + H2O <=> 2 ADP + Orthophosphate + L-Glutamate + Carbamoyl phosphate (R00575, EC 6.3.5.5). Catalysed by carbamoyl-phosphate synthase small subunit: carA (PKHYL_14520).
2. Carbamoyl phosphate => N-Carbamoyl-L-aspartate. Carbamoyl phosphate + L-Aspartate <=> Orthophosphate + N-Carbamoyl-L-aspartate (R01397, EC 2.1.3.2). Catalysed by aspartate carbamoyltransferase catalytic subunit: PKHYL_31750.
3. N-Carbamoyl-L-aspartate <=> (S)-Dihydroorotate. (S)-Dihydroorotate + H2O <=> N-Carbamoyl-L-aspartate (R01993, EC 3.5.2.3). Catalysed by dihydroorotase: pyrX (PKHYL_31730).
4. (S)-Dihydroorotate <=> Orotate. (S)-Dihydroorotate + Quinone <=> Orotate + Hydroquinone (R01868, EC 1.3.5.2). Catalysed by dihydroorotate dehydrogenase: pyrD (PKHYL_24160).
5. Orotate + 5-Phospho-alpha-D-ribose 1-diphosphate <=> Orotidine 5'-phosphate. Orotidine 5'-phosphate + Diphosphate <=> Orotate + 5-Phospho-alpha-D-ribose 1-diphosphate (R01870, EC 2.4.2.10). Catalysed by orotate phosphoribosyltransferase: PKHYL_33550, PKHYL_33560.
6. Orotidine 5'-phosphate => UMP. Orotidine 5'-phosphate <=> UMP + CO2 (R00965, EC 4.1.1.23). Catalysed by orotidine-5'-phosphate decarboxylase: pyrF (PKHYL_27940).

Further reactions
* Uracil => (Z)-3-Ureidoacrylate peracid. Uracil + Reduced FMN + Oxygen <=> (Z)-3-Ureidoacrylate peracid + FMN (R09936, EC 1.14.99.46). Catalysed by flavin reductase: rutF (PKHYL_39650).
* 3-Oxopropanoate => 3-Hydroxypropanoate. 3-Hydroxypropanoate + NADP+ <=> 3-Oxopropanoate + NADPH + H+ (R09289, EC 1.1.1.-). Catalysed by 3-hydroxy acid dehydrogenase / malonic semialdehyde reductase: PKHYL_37130.
* Uracil => UMP. UMP + Diphosphate <=> Uracil + 5-Phospho-alpha-D-ribose 1-diphosphate (R00966, EC 2.4.2.9). Catalysed by uracil phosphoribosyltransferase: upp (PKHYL_37120).
* UMP => Uridine. UMP + H2O <=> Uridine + Orthophosphate (R00963, EC 3.1.3.5). Catalysed by 5'/3'-nucleotidase: surE (PKHYL_29880).
* Uridine <=> Uracil. Uridine + Orthophosphate <=> Uracil + alpha-D-Ribose 1-phosphate (R01876, EC 2.4.2.2). Catalysed by purine/pyrimidine-nucleoside phosphorylase: PKHYL_01030, PKHYL_14580.
* dUMP => dUDP. ATP + dUMP <=> ADP + dUDP (R02098, EC 2.7.4.9). Catalysed by dTMP kinase: PKHYL_02390.
* dUMP => Deoxyuridine. dUMP + H2O <=> Deoxyuridine + Orthophosphate (R02102, EC 3.1.3.5). Catalysed by 5'/3'-nucleotidase: surE.
* dTMP => Thymidine. dTMP + H2O <=> Thymidine + Orthophosphate (R01569, EC 3.1.3.5). Catalysed by 5'/3'-nucleotidase: surE.
* Thymidine <=> Thymine + 2-Deoxy-D-ribose 1-phosphate. Thymidine + Orthophosphate <=> Thymine + 2-Deoxy-D-ribose 1-phosphate (R01570, EC 2.4.2.2). Catalysed by purine/pyrimidine-nucleoside phosphorylase: PKHYL_01030, PKHYL_14580.
* dTTP => dTMP. dTTP + H2O <=> dTMP + Diphosphate (R11323, EC 3.6.1.9, 3.6.1.-). Catalysed by nucleoside triphosphate diphosphatase: mazG (PKHYL_01880); nucleoside triphosphate pyrophosphatase: PKHYL_32380.
* UTP => UMP. UTP + H2O <=> UMP + Diphosphate (R00662, EC 3.6.1.9, 3.6.1.-). Catalysed by nucleoside triphosphate diphosphatase: mazG; nucleoside triphosphate pyrophosphatase: PKHYL_32380; UTP pyrophosphatase: PKHYL_10550.
* CTP => CMP. CTP + H2O <=> CMP + Diphosphate (R00515, EC 3.6.1.9, 3.6.1.-). Catalysed by nucleoside triphosphate diphosphatase: mazG; nucleoside triphosphate pyrophosphatase: PKHYL_32380.
* Cytosine => Uracil. Cytosine + H2O <=> Uracil + Ammonia (R00974, EC 3.5.4.1). Catalysed by cytosine/creatinine deaminase: PKHYL_38290.
* Cytosine <=> Cytidine. Cytidine + Orthophosphate <=> Cytosine + alpha-D-Ribose 1-phosphate (R02296, EC 2.4.2.2). Catalysed by purine/pyrimidine-nucleoside phosphorylase: PKHYL_01030, PKHYL_14580.
* CMP => Cytidine. CMP + H2O <=> Cytidine + Orthophosphate (R00511, EC 3.1.3.5). Catalysed by 5'/3'-nucleotidase: surE.
* CMP <=> CDP. ATP + CMP <=> ADP + CDP (R00512, EC 2.7.4.25). Catalysed by CMP/dCMP kinase: cmk1 (PKHYL_27980).
* dCMP => Deoxycytidine. dCMP + H2O <=> Deoxycytidine + Orthophosphate (R01664, EC 3.1.3.5). Catalysed by 5'/3'-nucleotidase: surE.
* dCMP <=> dCDP. ATP + dCMP <=> ADP + dCDP (R01665, EC 2.7.4.25). Catalysed by CMP/dCMP kinase: cmk1.
* 2'-Deoxy-5-hydroxymethylcytidine-5'-diphosphate => 2'-Deoxy-5-hydroxymethylcytidine-5'-triphosphate. 2'-Deoxy-5-hydroxymethylcytidine-5'-diphosphate + ATP <=> 2'-Deoxy-5-hydroxymethylcytidine-5'-triphosphate + ADP (R00139, EC 2.7.4.6). Catalysed by nucleoside-diphosphate kinase: ndk.
* dCTP => dUTP. dCTP + H2O <=> dUTP + Ammonia (R02325, EC 3.5.4.13). Catalysed by dCTP deaminase: dcd (PKHYL_26240).
* 5-Methylcytosine => Thymine. 5-Methylcytosine + H2O <=> Thymine + Ammonia (R01411, EC 3.5.4.1). Catalysed by cytosine/creatinine deaminase: PKHYL_38290.
* 3'-UMP => Uridine. 3'-UMP + H2O <=> Uridine + Orthophosphate (R01877, EC 3.1.3.6). Catalysed by 5'/3'-nucleotidase: surE.
* 3'-CMP => Cytidine. 3'-CMP + H2O <=> Cytidine + Orthophosphate (R02370, EC 3.1.3.6). Catalysed by 5'/3'-nucleotidase: surE.

Name of this pathway: Pyrimidine metabolism - Psychrobacter sp. KH172YL61
KEGG pathway pky00240
Class: Metabolism > Nucleotide metabolism

Modules complete in this genome
* Pyrimidine ribonucleotide biosynthesis, UMP => UDP/UTP,CDP/CTP (M00052)
* Deoxyribonucleotide biosynthesis, ADP/GDP/CDP/UDP => dATP/dGTP/dCTP/dUTP (M00053)
* Pyrimidine deoxyribonucleotide biosynthesis, UDP => dTTP (M00938)
